Toluene degradation in Intrasporangium calvum (strain ATCC 23552 / DSM 43043 / JCM 3097 / NBRC 12989 / 7 KIP)
Subsystem of Path2Models BMID000000140455, a genome-scale metabolic model of Intrasporangium calvum (strain ATCC 23552 / DSM 43043 / JCM 3097 / NBRC 12989 / 7 KIP). It holds 4 reactions and 7 genes.
The model assigns no subsystems; reactions are grouped by the KEGG pathway of their KEGG reaction, so a group may be only a fragment of its pathway. Arrows are two-way because the pipeline did not curate directions.

reaction | equation | compartment | EC | gene rule | PMID
toluene,NADH:oxygen oxidoreductase (1,2-hydroxylating) | H(+) + NADH(2-) + dioxygen + toluene <=> toluene-cis-1,2-dihydrodiol + NAD(+) | intracellular | 1.14.12.11 | Intca_2070 | -
dienelactone hydrolase | H2O + 3-Chloro-2-methyldienelactone <=> H(+) + 3-chloro-2-methyl-maleylacetate | intracellular | 3.1.1.45 | Intca_3481 | -
dienelactone hydrolase | H2O + 2-chloro-5-methyl-dienelactone <=> H(+) + 2-chloro-5-methyl-maleylacetate | intracellular | 3.1.1.-, 3.1.1.45 | Intca_3481 | -
R05599 | H2O + (E)-2-benzylidenesuccinyl-CoA(5-) <=> 2-carboxymethyl-3-hydroxyphenylpropionyl-CoA | intracellular | 4.2.1.- | MetaCyc_GH9U_263_MONOMER or MetaCyc_GH9U_399_MONOMER or MetaCyc_GH9U_1647_MONOMER or MetaCyc_GH9U_3186_MONOMER or MetaCyc_GH9U_3189_MONOMER | -